AGORA2 Collinsella ihuae GD8: Thiamine metabolism
Organism: Collinsella ihuae GD8
7 reactions and 6 genes.

reaction | equation | compartment | EC | gene rule | PMID
AMPMS2: 4-amino-2-methyl-5-phosphomethylpyrimidine synthetase | 5-amino-1-(5-phospho-D-ribosyl)imidazole + Water + Nicotinamide adenine dinucleotide => 4-Amino-2-methyl-5-phosphomethylpyrimidine + 2 Formate + 3 proton + Nicotinamide adenine dinucleotide - reduced | cytosol | - | BN3789_RS09615 | -
PMPK: phosphomethylpyrimidine kinase | 4-Amino-2-methyl-5-phosphomethylpyrimidine + ATP => 2-Methyl-4-amino-5-hydroxymethylpyrimidine diphosphate + ADP | cytosol | 2.7.4.7 | BN3789_RS09635 | -
TMPPP: thiamine-phosphate diphosphorylase | 2-Methyl-4-amino-5-hydroxymethylpyrimidine diphosphate + 4-Methyl-5-(2-phosphoethyl)-thiazole + proton => Diphosphate + Thiamin monophosphate | cytosol | 2.5.1.3 | BN3789_RS09625 or BN3789_RS09630 or BN3789_RS00715 | -
AMPMS3: 4-amino-2-methyl-5-phosphomethylpyrimidine synthetase | 5-amino-1-(5-phospho-D-ribosyl)imidazole + S-Adenosyl-L-methionine => 4-Amino-2-methyl-5-phosphomethylpyrimidine + carbon monoxide + 5-Deoxyadenosine + Formate + 2 proton + L-methionine | cytosol | - | BN3789_RS09615 | -
HETZK: hydroxyethylthiazole kinase | 4-Methyl-5-(2-hydroxyethyl)-thiazole + ATP => 4-Methyl-5-(2-phosphoethyl)-thiazole + ADP + proton | cytosol | 2.7.1.50 | BN3789_RS09620 | -
HMPK1: hydroxymethylpyrimidine kinase (ATP) | 4-Amino-5-hydroxymethyl-2-methylpyrimidine + ATP => 4-Amino-2-methyl-5-phosphomethylpyrimidine + ADP + proton | cytosol | 2.7.1.49 | BN3789_RS09635 | -
TMDPK: Thiamin Pyrophosphokinase (Ec 2.7.6.2) | ATP + Thiamin => AMP + proton + Thiamine diphosphate | cytosol | 2.7.6.2 | - | -